One subsystem of bin31_SPAdes_re-assembly_contigs.fa_assembly.RAST.mdl (vicru93/Community-scale-metabolic-modelling-in-AD), a genome-scale metabolic model of an organism or community that the file does not name: 7 reactions and 43 genes.
The model file names no subsystems; reactions are grouped by the subsystem or pathway that their identifiers have in BiGG, VMH, KEGG or MetaCyc, so a group may be only a fragment of its pathway.

1. Lactose galactohydrolase, EC 3.2.1.108, 3.2.1.23
   H2O + LACT <-> D-Glucose + Galactose  (cytosol)
   Genes: bin31_SPAdes_re-assembly_contigs.fa_assembly.RAST.CDS.2318 and bin31_SPAdes_re-assembly_contigs.fa_assembly.RAST.CDS.1360 and bin31_SPAdes_re-assembly_contigs.fa_assembly.RAST.CDS.660 and bin31_SPAdes_re-assembly_contigs.fa_assembly.RAST.CDS.1428 and bin31_SPAdes_re-assembly_contigs.fa_assembly.RAST.CDS.1358 and bin31_SPAdes_re-assembly_contigs.fa_assembly.RAST.CDS.2321_mRNA and bin31_SPAdes_re-assembly_contigs.fa_assembly.RAST.CDS.786 and bin31_SPAdes_re-assembly_contigs.fa_assembly.RAST.CDS.1769_mRNA and bin31_SPAdes_re-assembly_contigs.fa_assembly.RAST.CDS.1696 and bin31_SPAdes_re-assembly_contigs.fa_assembly.RAST.CDS.2237_mRNA and bin31_SPAdes_re-assembly_contigs.fa_assembly.RAST.CDS.1360_mRNA and bin31_SPAdes_re-assembly_contigs.fa_assembly.RAST.CDS.1428_mRNA and bin31_SPAdes_re-assembly_contigs.fa_assembly.RAST.CDS.660_mRNA and bin31_SPAdes_re-assembly_contigs.fa_assembly.RAST.CDS.2321 and bin31_SPAdes_re-assembly_contigs.fa_assembly.RAST.CDS.786_mRNA and bin31_SPAdes_re-assembly_contigs.fa_assembly.RAST.CDS.2146 and bin31_SPAdes_re-assembly_contigs.fa_assembly.RAST.CDS.1696_mRNA and bin31_SPAdes_re-assembly_contigs.fa_assembly.RAST.CDS.1738_mRNA and bin31_SPAdes_re-assembly_contigs.fa_assembly.RAST.CDS.698_mRNA and bin31_SPAdes_re-assembly_contigs.fa_assembly.RAST.CDS.2318_mRNA and bin31_SPAdes_re-assembly_contigs.fa_assembly.RAST.CDS.2146_mRNA and bin31_SPAdes_re-assembly_contigs.fa_assembly.RAST.CDS.698 and bin31_SPAdes_re-assembly_contigs.fa_assembly.RAST.CDS.2237 and bin31_SPAdes_re-assembly_contigs.fa_assembly.RAST.CDS.1358_mRNA and bin31_SPAdes_re-assembly_contigs.fa_assembly.RAST.CDS.1738 and bin31_SPAdes_re-assembly_contigs.fa_assembly.RAST.CDS.1769

2. D-glucose aldose-ketose-isomerase, EC 5.3.1.5
   D-Glucose <-> D-Fructose  (cytosol)
   Genes: bin31_SPAdes_re-assembly_contigs.fa_assembly.RAST.CDS.484

3. ATP:D-fructose 6-phosphotransferase, EC 2.7.1.1, 2.7.1.4
   ATP + D-Fructose -> ADP + H+ + D-fructose-6-phosphate  (cytosol)
   Genes: bin31_SPAdes_re-assembly_contigs.fa_assembly.RAST.CDS.2033_mRNA and bin31_SPAdes_re-assembly_contigs.fa_assembly.RAST.CDS.2033

4. Amylomaltase (maltohexaose), EC 2.4.1.25
   Maltose + Maltohexaose <-> D-Glucose + Maltoheptaose  (cytosol)
   Genes: bin31_SPAdes_re-assembly_contigs.fa_assembly.RAST.CDS.1015 and bin31_SPAdes_re-assembly_contigs.fa_assembly.RAST.CDS.1015_mRNA

5. Glycerone phosphate phosphohydrolase (alkaline optimum), EC 3.1.3.2, 3.1.3.1
   H2O + Glycerone-phosphate -> Phosphate + Glycerone  (cytosol)
   Genes: bin31_SPAdes_re-assembly_contigs.fa_assembly.RAST.CDS.761_mRNA and bin31_SPAdes_re-assembly_contigs.fa_assembly.RAST.CDS.1996 and bin31_SPAdes_re-assembly_contigs.fa_assembly.RAST.CDS.1289 and bin31_SPAdes_re-assembly_contigs.fa_assembly.RAST.CDS.1996_mRNA and bin31_SPAdes_re-assembly_contigs.fa_assembly.RAST.CDS.1289_mRNA and bin31_SPAdes_re-assembly_contigs.fa_assembly.RAST.CDS.761

6. Maltodextrin phosphorylase (maltohexaose)
   Phosphate + Maltohexaose <-> Glucose-1-phosphate + Maltopentaose  (cytosol)
   Genes: bin31_SPAdes_re-assembly_contigs.fa_assembly.RAST.CDS.2291_mRNA and bin31_SPAdes_re-assembly_contigs.fa_assembly.RAST.CDS.1631 and bin31_SPAdes_re-assembly_contigs.fa_assembly.RAST.CDS.1631_mRNA and bin31_SPAdes_re-assembly_contigs.fa_assembly.RAST.CDS.2012_mRNA and bin31_SPAdes_re-assembly_contigs.fa_assembly.RAST.CDS.2012 and bin31_SPAdes_re-assembly_contigs.fa_assembly.RAST.CDS.2291

7. Maltodextrin phosphorylase (maltopentaose)
   Phosphate + Maltopentaose <-> Glucose-1-phosphate + Maltotetraose  (cytosol)
   Genes: bin31_SPAdes_re-assembly_contigs.fa_assembly.RAST.CDS.2291_mRNA and bin31_SPAdes_re-assembly_contigs.fa_assembly.RAST.CDS.1631 and bin31_SPAdes_re-assembly_contigs.fa_assembly.RAST.CDS.1631_mRNA and bin31_SPAdes_re-assembly_contigs.fa_assembly.RAST.CDS.2012_mRNA and bin31_SPAdes_re-assembly_contigs.fa_assembly.RAST.CDS.2012 and bin31_SPAdes_re-assembly_contigs.fa_assembly.RAST.CDS.2291

Genes: bin31_SPAdes_re-assembly_contigs.fa_assembly.RAST.CDS.2318, bin31_SPAdes_re-assembly_contigs.fa_assembly.RAST.CDS.1360, bin31_SPAdes_re-assembly_contigs.fa_assembly.RAST.CDS.660, bin31_SPAdes_re-assembly_contigs.fa_assembly.RAST.CDS.1428, bin31_SPAdes_re-assembly_contigs.fa_assembly.RAST.CDS.1358, bin31_SPAdes_re-assembly_contigs.fa_assembly.RAST.CDS.2321_mRNA, bin31_SPAdes_re-assembly_contigs.fa_assembly.RAST.CDS.786, bin31_SPAdes_re-assembly_contigs.fa_assembly.RAST.CDS.1769_mRNA, bin31_SPAdes_re-assembly_contigs.fa_assembly.RAST.CDS.1696, bin31_SPAdes_re-assembly_contigs.fa_assembly.RAST.CDS.2237_mRNA, bin31_SPAdes_re-assembly_contigs.fa_assembly.RAST.CDS.1360_mRNA, bin31_SPAdes_re-assembly_contigs.fa_assembly.RAST.CDS.1428_mRNA, bin31_SPAdes_re-assembly_contigs.fa_assembly.RAST.CDS.660_mRNA, bin31_SPAdes_re-assembly_contigs.fa_assembly.RAST.CDS.2321, bin31_SPAdes_re-assembly_contigs.fa_assembly.RAST.CDS.786_mRNA, bin31_SPAdes_re-assembly_contigs.fa_assembly.RAST.CDS.2146, bin31_SPAdes_re-assembly_contigs.fa_assembly.RAST.CDS.1696_mRNA, bin31_SPAdes_re-assembly_contigs.fa_assembly.RAST.CDS.1738_mRNA, bin31_SPAdes_re-assembly_contigs.fa_assembly.RAST.CDS.698_mRNA, bin31_SPAdes_re-assembly_contigs.fa_assembly.RAST.CDS.2318_mRNA, bin31_SPAdes_re-assembly_contigs.fa_assembly.RAST.CDS.2146_mRNA, bin31_SPAdes_re-assembly_contigs.fa_assembly.RAST.CDS.698, bin31_SPAdes_re-assembly_contigs.fa_assembly.RAST.CDS.2237, bin31_SPAdes_re-assembly_contigs.fa_assembly.RAST.CDS.1358_mRNA, bin31_SPAdes_re-assembly_contigs.fa_assembly.RAST.CDS.1738, bin31_SPAdes_re-assembly_contigs.fa_assembly.RAST.CDS.1769, bin31_SPAdes_re-assembly_contigs.fa_assembly.RAST.CDS.2291_mRNA, bin31_SPAdes_re-assembly_contigs.fa_assembly.RAST.CDS.1631, bin31_SPAdes_re-assembly_contigs.fa_assembly.RAST.CDS.1631_mRNA, bin31_SPAdes_re-assembly_contigs.fa_assembly.RAST.CDS.2012_mRNA, bin31_SPAdes_re-assembly_contigs.fa_assembly.RAST.CDS.2012, bin31_SPAdes_re-assembly_contigs.fa_assembly.RAST.CDS.2291, bin31_SPAdes_re-assembly_contigs.fa_assembly.RAST.CDS.2033_mRNA, bin31_SPAdes_re-assembly_contigs.fa_assembly.RAST.CDS.2033, bin31_SPAdes_re-assembly_contigs.fa_assembly.RAST.CDS.484, bin31_SPAdes_re-assembly_contigs.fa_assembly.RAST.CDS.761_mRNA, bin31_SPAdes_re-assembly_contigs.fa_assembly.RAST.CDS.1996, bin31_SPAdes_re-assembly_contigs.fa_assembly.RAST.CDS.1289, bin31_SPAdes_re-assembly_contigs.fa_assembly.RAST.CDS.1996_mRNA, bin31_SPAdes_re-assembly_contigs.fa_assembly.RAST.CDS.1289_mRNA, bin31_SPAdes_re-assembly_contigs.fa_assembly.RAST.CDS.761, bin31_SPAdes_re-assembly_contigs.fa_assembly.RAST.CDS.1015, bin31_SPAdes_re-assembly_contigs.fa_assembly.RAST.CDS.1015_mRNA

Subsystem: Alternate Carbon Metabolism